Transport [c, er] in Saccharomyces cerevisiae S288C
Subsystem of The Consensus Genome-Scale Metabolic Model of Yeast (hongzhonglu/digital_cell_course), a genome-scale metabolic model of Saccharomyces cerevisiae S288C. It holds 27 reactions and 3 genes.

reaction | equation | compartment | EC | gene rule | PMID
r_1562: 1D-myo-inositol 1-phosphate transport | 1D-myo-inositol 1-phosphate [endoplasmic reticulum] <=> 1D-myo-inositol 1-phosphate [cytoplasm] | several | - | - | -
r_1645: ADP transport | ADP [cytoplasm] <=> ADP [endoplasmic reticulum] | several | - | - | -
r_1661: ATP transport | ATP [cytoplasm] <=> ATP [endoplasmic reticulum] | several | - | - | -
r_1691: CO2 transport | CO2 [cytoplasm] <=> CO2 [endoplasmic reticulum] | several | - | - | -
r_1698: coenzyme A transport | CoA [cytoplasm] <=> CoA [endoplasmic reticulum] | several | - | - | -
r_1748: dolichol phosphate transport | dolichyl phosphate [cytoplasm] <=> dolichyl phosphate [endoplasmic reticulum] | several | - | - | -
r_1754: ergosta-5,6,22,24,(28)-tetraen-3beta-ol transport | ergosta-5,7,22,24(28)-tetraen-3beta-ol [cytoplasm] <=> ergosta-5,7,22,24(28)-tetraen-3beta-ol [endoplasmic reticulum] | several | - | - | -
r_1758: ergosterol transport | ergosterol [endoplasmic reticulum] <=> ergosterol [cytoplasm] | several | - | - | -
r_1825: H+ diffusion | H+ [cytoplasm] <=> H+ [endoplasmic reticulum] | several | - | - | -
r_1833: hexacosanoyl-CoA transport | hexacosanoyl-CoA [cytoplasm] <=> hexacosanoyl-CoA [endoplasmic reticulum] | several | - | - | -
r_1932: mannan transport | mannan [cytoplasm] <=> mannan [endoplasmic reticulum] | several | - | - | -
r_1963: NADP(+) transport | NADP(+) [cytoplasm] <=> NADP(+) [endoplasmic reticulum] | several | - | - | -
r_1964: NADPH transport | NADPH [cytoplasm] <=> NADPH [endoplasmic reticulum] | several | - | - | -
r_1977: O2 transport | oxygen [cytoplasm] <=> oxygen [endoplasmic reticulum] | several | - | - | -
r_1995: palmitoyl-CoA transport | palmitoyl-CoA [cytoplasm] <=> palmitoyl-CoA [endoplasmic reticulum] | several | - | - | -
r_2053: squalene transport | squalene [cytoplasm] <=> squalene [endoplasmic reticulum] | several | - | - | -
r_2054: squalene-2,3-epoxide transport | (S)-2,3-epoxysqualene [endoplasmic reticulum] <=> (S)-2,3-epoxysqualene [cytoplasm] | several | - | - | -
r_2063: tetracosanoyl-CoA transport | tetracosanoyl-CoA [cytoplasm] <=> tetracosanoyl-CoA [endoplasmic reticulum] | several | - | - | -
r_2094: water diffusion | H2O [cytoplasm] <=> H2O [endoplasmic reticulum] | several | - | AQY2 or AQY1 | -
r_4055: long-chain base transport | long-chain base backbone [endoplasmic reticulum] => long-chain base backbone [cytoplasm] | several | - | - | -
r_4056: long-chain base phosphate transport | long-chain base phosphate backbone [endoplasmic reticulum] => long-chain base phosphate backbone [cytoplasm] | several | - | - | -
r_4181: Manganese-transporting ATPase 1 (EC 3.6.3.-) | ATP [cytoplasm] + H2O [cytoplasm] + Mn(2+) [cytoplasm] <=> ADP [cytoplasm] + H+ [cytoplasm] + phosphate [cytoplasm] + Mn(2+) [endoplasmic reticulum] | several | 3.6.3.- | SPF1 | -
r_4602: acetate transport | acetate [cytoplasm] <=> acetate [endoplasmic reticulum] | several | - | - | -
r_4606: O-phosphoethanolamine transport | H+ [cytoplasm] + O-phosphoethanolamine [cytoplasm] <=> H+ [endoplasmic reticulum] + O-phosphoethanolamine [endoplasmic reticulum] | several | - | - | -
r_4616: UMP transport | UMP [cytoplasm] <=> UMP [endoplasmic reticulum] | several | - | - | -
r_4618: glutathione transport | glutathione [cytoplasm] <=> glutathione [endoplasmic reticulum] | several | - | - | -
r_4627: UDP-D-glucose transport | UDP-D-glucose [cytoplasm] <=> UDP-D-glucose [endoplasmic reticulum] | several | - | - | -